Alanine, aspartate and glutamate metabolism in an organism or community that the file does not name
Subsystem of Model Exported from COBRA Toolbox (emilpaulitz/PCM), a genome-scale metabolic model of an organism or community that the file does not name. It holds 20 reactions and 17 genes.

1. N6-(1,2-dicarboxyethyl)AMP AMP-lyase (fumarate-forming), EC 4.3.2.2
   adenylo-succinate → Adenosine 5-monophosphate + Fumarate  (chloroplast)
   Genes: ATN13_1G41600 or ATN13_4G25710

2. 2-(Nomega-L-arginino)succinate arginine-lyase (fumarate-forming), EC 4.3.2.1
   N-(L-Arginino)succinate ⇌ L-Arginine + 2 H+, proton + Fumarate  (chloroplast)
   Genes: ATN13_5G19190

3. L-glutamate:NAD+ oxidoreductase (transaminating), EC 1.4.1.14
   NADH + alpha-Ketoglutarate, 2-Oxoglutarate + Glutamine + H+, proton → NAD+ + 2 Glutamate  (chloroplast)
   Genes: ATN13_5G52560

4. L-Aspartate:2-oxoglutarate aminotransferase, EC 2.6.1.1
   alpha-Ketoglutarate, 2-Oxoglutarate + Aspartate ⇌ Glutamate + Oxaloacetate  (chloroplast)
   Genes: ATN13_2G22030 or ATN13_4G39090

5. 5-phosphoribosylamine:diphosphate phospho-alpha-D-ribosyltransferase (glutamate-amidating), EC 2.4.2.14
   Diphosphate, Pyrophosphate + Glutamate + 5-phospho-beta-D-ribosylaminium ⇌ H2O, water + Glutamine + 5-Phosphoribosyl 1-pyrophosphate  (chloroplast)
   Genes: ATN13_2G16730 or ATN13_4G42020 or ATN13_4G45990

6. L-glutamine amidohydrolase, EC 1.4.7.1, 2.6.1.85, 6.3.4.2, 6.3.5.5
   H2O, water + Glutamine → Ammonia + Glutamate  (chloroplast)
   Genes: ATN13_2G28130 or ATN13_2G40270 or ATN13_5G13020 or ATN13_5G52560

7. L-glutamate:NADP+ oxidoreductase (deaminating), EC 1.4.1.13, 1.4.1.3, 1.4.1.4
   H2O, water + NADP+ + Glutamate ⇌ NADPH + Ammonia + alpha-Ketoglutarate, 2-Oxoglutarate + H+, proton  (chloroplast)
   Note: Imported from aragem model, gpr from Uniprot

8. L-glutamate:NADP+ oxidoreductase (transaminating), EC 1.4.1.13
   NADPH + alpha-Ketoglutarate, 2-Oxoglutarate + Glutamine + H+, proton → NADP+ + 2 Glutamate  (chloroplast)
   Genes: ATN13_5G52560

9. L-glutamate:NAD+ oxidoreductase (deaminating), EC 1.4.1.14, 1.4.1.2, 1.4.1.3
   H2O, water + NAD+ + Glutamate ⇌ NADH + Ammonia + alpha-Ketoglutarate, 2-Oxoglutarate + H+, proton  (chloroplast)
   Genes: At5g53460
   Note: Imported from aragem model, gpr from Uniprot

10. 4-aminobutanoate:2-oxoglutarate aminotransferase, EC 2.6.1.19
   alpha-Ketoglutarate, 2-Oxoglutarate + H+, proton + 4-Aminobutanoate ⇌ Glutamate + Succinate semialdehyde  (chloroplast)
   Note: Evidence and GPR from Uniprot or BRENDA

11. L-glutamate 1-carboxy-lyase (4-aminobutanoate-forming), EC 4.1.1.15
   Glutamate + H+, proton → CO2, carbon dioxide + 4-Aminobutanoate  (chloroplast)
   Note: Evidence and GPR from Uniprot or BRENDA

12. carbon-dioxide:ammonia ligase (ADP-forming,carbamate-phosphorylating), EC 6.3.4.16
   H2O, water + 2 Adenosine 5-triphosphate + CO2, carbon dioxide + Ammonia → 2 Adenosine 5-diphosphate + Orthophosphate + 3 H+, proton + Carbamoyl phosphate  (chloroplast)
   Genes: At1g29900
   Note: Imported from aragem model, gpr from Uniprot

13. succinate-semialdehyde:NAD+ oxidoreductase, EC 1.2.1.16, 1.2.1.24
   H2O, water + NAD+ + Succinate semialdehyde → NADH + H+, proton + Succinate  (chloroplast)
   Note: Evidence and GPR from Uniprot or BRENDA

14. L-Aspartic acid:oxygen oxidoreductase (deaminating), EC 1.4.3.16
   H2O, water + O2, oxygen + Aspartate → Ammonia + Hydrogen peroxide + Oxaloacetate  (chloroplast)
   Genes: ATN13_5G22570

15. Asp aminotransferase, EC 2.6.1.12
   Oxaloacetate + L-Alanine ⇌ Pyruvate + Aspartate  (chloroplast)
   Genes: ATN13_2G22030 or ATN13_4G39090

16. L-Citrulline:L-aspartate ligase (AMP-forming), EC 6.3.4.5
   Adenosine 5-triphosphate + Aspartate + L-Citrulline → Diphosphate, Pyrophosphate + Adenosine 5-monophosphate + N-(L-Arginino)succinate  (chloroplast)
   Genes: ATN13_4G31850

17. L-aspartate:L-glutamine amido-ligase (AMP-forming), EC 6.3.5.4
   H2O, water + Adenosine 5-triphosphate + Aspartate + Glutamine → Diphosphate, Pyrophosphate + Adenosine 5-monophosphate + Glutamate + H+, proton + L-Asparagine  (chloroplast)

18. L-asparagine amidohydrolase, EC 3.5.1.1, 3.5.1.38, 3.5.5.4
   H2O, water + L-Asparagine → Ammonia + Aspartate  (chloroplast)
   Note: Evidence and GPR from Uniprot or BRENDA

19. 2-oxoglutaramate amidohydrolase, EC 3.5.1.111, 3.5.1.3
   H2O, water + 2-Oxoglutaramate → Ammonia + alpha-Ketoglutarate, 2-Oxoglutarate + H+, proton  (chloroplast)
   Genes: At5g12040
   Note: Imported from aragem model, gpr from Uniprot

20. 2-oxosuccinamate amidohydrolase, EC 3.5.1.3
   H2O, water + 2-Oxosuccinamate → Ammonia + Oxaloacetate + H+, proton  (chloroplast)
   Genes: At5g12040
   Note: Imported from aragem model, gpr from Uniprot